Glycerophospholipid metabolism in Homo sapiens
Subsystem of blankName (saracardoso/Metabolic_Models), a genome-scale metabolic model of Homo sapiens. It holds 94 reactions and 109 genes.

reaction | equation | compartment | EC | gene rule | PMID
MAR00448 | ATP + glycerol → ADP + H+ + sn-glycerol-3-phosphate | mitochondria | 2.7.1.30 | GK5 or GK2 or GK or GK3 | 6316940
MAR00579 | sn-glycerol-3-phosphate + acyl-CoA pool → CoA + 1-acylglycerol-3P pool | mitochondria | 2.3.1.15 | GPAM or GPAT3 or GPAT4 or GPAT2 | 12573444, 17170135, 17389595
MAR00580 | 1-acylglycerol-3P pool + acyl-CoA pool → CoA + phosphatidate-CL pool | mitochondria | 2.3.1.51 | ABHD5 or AGPAT4 or MBOAT2 or AGPAT5 or AGPAT3 or AGPAT2 or MBOAT1 or LCLAT1 or AGPAT1 | 16620771
MAR00581 | CTP + H+ + phosphatidate-CL pool → CDP-diacylglycerol-CL pool + PPi | mitochondria | 2.7.7.41 | CDS2 or CDS1 | 1330695, 9115637
MAR00582 | CDP-diacylglycerol-CL pool + sn-glycerol-3-phosphate → CMP + H+ + PGP-CL pool | mitochondria | 2.7.8.5 | PGS1 | 10799718, 12531542, 566612
MAR00584 | H2O + PGP-CL pool → PG-CL pool + Pi | mitochondria | 3.1.3.27 | - | 10799718, 12531542, 566612
MAR00586 | CDP-diacylglycerol-CL pool + PG-CL pool → CL pool + CMP + H+ | mitochondria | 2.7.8.- | CRLS1 | 10799718, 12531542, 1550861, 566612, 7833797
MAR00481 | DHAP + H+ + NADH → NAD+ + sn-glycerol-3-phosphate | peroxisome | 1.1.1.8 | GPD1L or GPD1 | 17045662, 7772607
MAR00589 | 1-acylglycerol-3P pool + acyl-CoA pool → CoA + phosphatidate-LD-PC pool | cytosol | 2.3.1.51 | ABHD5 or AGPAT4 or MBOAT2 or AGPAT5 or AGPAT3 or AGPAT2 or MBOAT1 or LCLAT1 or AGPAT1 | 16620771 Closed in the default model.
MAR00597 | H2O + phosphatidate-LD-PC pool → 1,2-diacylglycerol-LD-PC pool + Pi | cytosol | 3.1.3.4 | PLPP1 or LPIN2 or PLPPR2 or PLPPR4 or PLPPR3 or LPIN3 or LPIN1 or PLPP2 or PLPP5 or PLPP3 or PLPP4 | 8403799, 9370313 Closed in the default model.
MAR00625 | 1,2-diacylglycerol-LD-PC pool + CDP-choline → CMP + H+ + PC-LD pool | cytosol | 2.7.8.2 | CHPT1 or CEPT1 | 3029085, 6295501 Closed in the default model.
MAR00623 | PC-LD pool + serine → choline + PS-LD pool | cytosol | 2.7.8.29 | PTDSS1 | 10718344, 10600531
MAR00636 | ATP + choline → ADP + H+ + phosphocholine | cytosol | 2.7.1.32 | CHKB or CHKA | 11964179, 1618328, 199433, 9370318 Closed in the default model.
MAR00638 | CTP + H+ + phosphocholine → CDP-choline + PPi | cytosol | 2.7.7.15 | PCYT1B or PCYT1A | 10480912, 2557076, 8385107, 9593753
MAR00468 | 1,2-diacylglycerol-bile-PC pool + CDP-choline → bile-PC pool + CMP + H+ | cytosol | 2.7.8.2 | CHPT1 or CEPT1 | 3029085, 6295501 Closed in the default model.
MAR08424 | H2O + phosphocholine → choline + Pi | cytosol | 3.1.3.75 | PHOSPHO1 | - Closed in the default model.
MAR00640 | acetyl-CoA + choline → acetylcholine + CoA | cytosol | 2.3.1.6 | CHAT | - Closed in the default model.
MAR00641 | acetylcholine + H2O → acetate + choline + H+ | cytosol | 3.1.1.7, 3.1.1.8 | ACHE or BCHE | - Closed in the default model.
MAR00627 | H+ + PS-LD pool → CO2 + PE-LD pool | cytosol | 4.1.1.65 | PISD | - Closed in the default model.
MAR00622 | PE-LD pool + serine → ethanolamine + PS-LD pool | cytosol | 2.7.8.29 | PTDSS2 | 15052332
MAR00647 | ethanolamine → acetaldehyde + H+ + NH3 | cytosol | 4.3.1.7 | - | - Closed in the default model.
MAR00648 | ATP + ethanolamine → ADP + ethanolamine-phosphate + H+ | cytosol | 2.7.1.82 | CHKB or CHKA or ETNK1 or ETNK2 | 216713, 9370318 Closed in the default model.
MAR00649 | ethanolamine-phosphate + H2O → ethanolamine + Pi | cytosol | 3.1.3.75 | PHOSPHO1 | 14983068 Closed in the default model.
MAR00651 | CTP + ethanolamine-phosphate + H+ → CDP-ethanolamine + PPi | cytosol | 2.7.7.14 | PCYT2 | 8385107
MAR00614 | 1,2-diacylglycerol-LD-PE pool + CDP-ethanolamine → CMP + H+ + PE-LD pool | cytosol | 2.7.8.1 | CEPT1 or SELENOI | 17132865
MAR00642 | H2O + PE-LD pool → ethanolamine + H+ + phosphatidate-LD-PE pool | cytosol | 3.1.4.4 | PLD1 or PLD3 or PLD2 or PLD4 | 1869526 Closed in the default model.
MAR00598 | H2O + phosphatidate-LD-PE pool → 1,2-diacylglycerol-LD-PE pool + Pi | cytosol | 3.1.3.4 | PLPP1 or LPIN2 or PLPPR2 or PLPPR4 or PLPPR3 or LPIN3 or LPIN1 or PLPP2 or PLPP5 or PLPP3 or PLPP4 | 8403799, 9370313
MAR00643 | H2O + PE-LD pool → 1-acyl-PE pool + H+ + fatty acid pool | cytosol | 3.1.1.4 | PLA2G10 or PLA2G3 or PLA2G4C or PLA2G4A or PLA2G2D or PLA2G12A or PLA2G5 or PLA2G12B or PLA2G2F or PLA2G4D or PLB1 or PLA2G4F or JMJD7-PLA2G4B or PLA2G1B or PLAAT3 or PLA2G6 or PLA2G2C or PLA2G4E or PLA2G2A or PLA2G2E or PLA2G4B | - Closed in the default model.
MAR00644 | 1-acyl-PE pool + acyl-CoA pool → CoA + PE-LD pool | cytosol | 2.3.1.23 | LPCAT2 or LPCAT3 or LPCAT1 or LPCAT4 | - Closed in the default model.
MAR00653 | PE-LD pool + SAM → H+ + PE-NME-LD pool + SAH | cytosol | 2.1.1.17 | PEMT | -
MAR00654 | PE-NME-LD pool + SAM → H+ + PPE-NME2-LD pool + SAH | cytosol | 2.1.1.17 | PEMT | 12431977
MAR00657 | PPE-NME2-LD pool + SAM → H+ + PC-LD pool + SAH | cytosol | 2.1.1.17 | PEMT | 12431977
MAR00629 | H2O + PC-LD pool → choline + H+ + phosphatidate-LD-PC pool | cytosol | 3.1.4.4 | PLD1 or PLD3 or PLD2 or PLD4 or PLD6 | 10425394, 10818442, 1869526 Closed in the default model.
MAR00630 | H2O + PC-LD pool → 2-lysolecithin pool + H+ + fatty acid pool | cytosol | 3.1.1.4 | PLA2G10 or PLA2G3 or PLA2G4C or PLA2G4A or PLA2G2D or PLA2G12A or PLA2G5 or PLA2G12B or PLA2G2F or PLA2G4D or PLB1 or PLA2G4F or JMJD7-PLA2G4B or PLA2G1B or PLAAT3 or PLA2G6 or PLA2G2C or PLA2G4E or PLA2G2A or PLA2G2E or PLA2G4B | 11275266, 14744027, 7356635 Closed in the default model.
MAR00632 | 2-lysolecithin pool + acyl-CoA pool → CoA + PC-LD pool | cytosol | 2.3.1.23 | LPCAT2 or LPCAT3 or LPCAT1 or LPCAT4 | - Closed in the default model.
MAR00634 | cholesterol + PC-LD pool → 2-lysolecithin pool + cholesterol-ester pool | cytosol | 2.3.1.43 | LCAT | 4335615, 4340992, 9829992 Closed in the default model.
MAR00633 | 2-lysolecithin pool + H2O → H+ + sn-glycerol-3-PC + fatty acid pool | cytosol | 3.1.1.5 | LYPLA2 or PNPLA6 or PLA2G15 or LGALS13 or CLC or PLA2G4A or LYPLA1 or PNPLA7 or PNPLA8 or PLB1 or ASPG or CLCF1 | -
MAR00635 | H2O + sn-glycerol-3-PC → choline + H+ + sn-glycerol-3-phosphate | cytosol | 3.1.4.2 | GPCPD1 | - Closed in the default model.
MAR00483 | sn-glycerol-3-phosphate [cytosol] + ubiquinone [mitochondria] → DHAP [cytosol] + ubiquinol [mitochondria] | several | 1.1.5.3 | GPD2 | 11955283, 2115809, 2923620, 3338458, 340460, 8401296, 8549872, 8579375, 9171333, 9244403, 9559543 Closed in the default model.
MAR00478 | DHAP + H+ + NADPH → NADP+ + sn-glycerol-3-phosphate | cytosol | 1.1.1.94 | GPD1 | 16460752 Closed in the default model.
MAR00482 | FAD + sn-glycerol-3-phosphate → DHAP + FADH2 | cytosol | 1.1.5.3 | GPD2 | - Closed in the default model.
MAR00479 | DHAP + H+ + NADH → NAD+ + sn-glycerol-3-phosphate | cytosol | 1.1.1.8 | GPD1L or GPD1 | 17045662, 7772607 Closed in the default model.
Phosphatidyl-CMP: Glycerophosphate Phosphatidyltransferase | sn-glycerol-3-phosphate + CDP-diacylglycerol-CL pool → CMP + H+ + PGP-CL pool | cytosol | 2.7.8.11 | PGS1 | 10799718
Phosphatidylglycerol Phosphate Phosphatase (Homo Sapiens) | H2O + PGP-CL pool → Pi + PG-CL pool | cytosol | 3.1.3.27 | PTPMT1 | 10799718
Cardiolipin Synthase (Homo Sapiens) | PG-CL pool + CDP-diacylglycerol-CL pool → CL pool + CMP + H+ | cytosol | 2.3.1.21 | CRLS1 | 10799718
MAR09805 | H2O + sn-glycerol-3-PC → glycerol + H+ + phosphocholine | cytosol | 3.1.4.38 | ENPP6 | -
MAR00450 | ATP + glycerol → ADP + H+ + sn-glycerol-3-phosphate | cytosol | 2.7.1.30 | GK5 or GK2 or GK or GK3 | 15845384, 6316940
Glycerophosphocholine Phosphodiesterase | H2O + sn-glycerol-3-PC → choline + H+ + Glycerol 2-Phosphate | cytosol | 3.1.4.2 | GPCPD1 | 182119, 3829393 Closed in the default model.
MAR07597 | alkyl-glycerone-3-phosphate + 2 H+ + NADPH + fatty acid pool → 2-acyl-1-alkyl-sn-glycero-3-phosphate + H2O + NADP+ | cytosol | - | - | - Closed in the default model.
MAR00645 | 1-acyl-PE pool + H2O → H+ + sn-glycerol-3-PE + fatty acid pool | cytosol | 3.1.1.5 | LYPLA2 or PNPLA6 or PLA2G15 or LGALS13 or CLC or PLA2G4A or LYPLA1 or PNPLA7 or PNPLA8 or PLB1 or ASPG or CLCF1 | - Closed in the default model.
MAR00646 | H2O + sn-glycerol-3-PE → ethanolamine + H+ + sn-glycerol-3-phosphate | cytosol | 3.1.4.2 | GPCPD1 | - Closed in the default model.
MAR00615 | 1,2-diacylglycerol-LD-PS pool + CDP-ethanolamine → CMP + H+ + PE-PS-LD pool | cytosol | 2.7.8.1 | CEPT1 or SELENOI | 17132865 Closed in the default model.
MAR00616 | CO2 + PE-PS-LD pool → H+ + PS-LD pool | cytosol | 4.1.1.65 | PISD | 15052332, 6859873, 9211308 Closed in the default model.
MAR00660 | H2O + PS-LD pool → H+ + phosphatidate-LD-PS pool + serine | cytosol | 3.1.4.4 | PLD1 or PLD3 or PLD2 or PLD4 | 11182251
MAR00599 | H2O + phosphatidate-LD-PS pool → 1,2-diacylglycerol-LD-PS pool + Pi | cytosol | 3.1.3.4 | PLPP1 or LPIN2 or PLPPR2 or PLPPR4 or PLPPR3 or LPIN3 or LPIN1 or PLPP2 or PLPP5 or PLPP3 or PLPP4 | 8403799, 9370313
MAR04627 | ethanolamine-phosphate + SAM → H+ + N-methylethanolamine-phosphate + SAH | cytosol | 2.1.1.103 | CYP27A1 | 2403362 Closed in the default model.
MAR04838 | N-methylethanolamine-phosphate + SAM → 2 H+ + phosphodimethylethanolamine + SAH | cytosol | 2.1.1.103 | CYP27A1 | 2403362 Closed in the default model.
MAR04839 | phosphodimethylethanolamine + SAM → phosphocholine + SAH | cytosol | 2.1.1.103 | CYP27A1 | 2403362 Closed in the default model.
MAR00590 | 1-acylglycerol-3P pool + acyl-CoA pool → CoA + phosphatidate-LD-PE pool | cytosol | 2.3.1.51 | ABHD5 or AGPAT4 or MBOAT2 or AGPAT5 or AGPAT3 or AGPAT2 or MBOAT1 or LCLAT1 or AGPAT1 | 16620771
MAR00591 | 1-acylglycerol-3P pool + acyl-CoA pool → CoA + phosphatidate-LD-PS pool | cytosol | 2.3.1.51 | ABHD5 or AGPAT4 or MBOAT2 or AGPAT5 or AGPAT3 or AGPAT2 or MBOAT1 or LCLAT1 or AGPAT1 | 16620771 Closed in the default model.
MAR00592 | 1-acylglycerol-3P pool + acyl-CoA pool → CoA + phosphatidate-LD-PI pool | cytosol | 2.3.1.51 | ABHD5 or AGPAT4 or MBOAT2 or AGPAT5 or AGPAT3 or AGPAT2 or MBOAT1 or LCLAT1 or AGPAT1 | 16620771 Closed in the default model.
MAR00600 | H2O + phosphatidate-LD-PI pool → 1,2-diacylglycerol-LD-PI pool + Pi | cytosol | 3.1.3.4 | PLPP1 or LPIN2 or PLPPR2 or PLPPR4 or PLPPR3 or LPIN3 or LPIN1 or PLPP2 or PLPP5 or PLPP3 or PLPP4 | 8403799, 9370313 Closed in the default model.
MAR00607 | CDP-diacylglycerol-LD-PI pool + PPi ⇌ CTP + H+ + phosphatidate-LD-PI pool | cytosol | 2.7.7.41 | CDS2 or CDS1 | 1330695, 9370329
Phosphatidate Cytidylyltransferase | CTP + H+ + phosphatidate-LD-PI pool → CDP-diacylglycerol-LD-PI pool + PPi | cytosol | 2.7.7.41 | CDS2 or CDS1 | - Closed in the default model.
MAR00610 | CDP-diacylglycerol-LD-PI pool + inositol → CMP + H+ + PI pool | cytosol | 2.7.8.11 | CDIPT | 9370331
MAR00593 | 1-acylglycerol-3P pool + acyl-CoA pool → CoA + phosphatidate-LD-SM pool | cytosol | 2.3.1.51 | ABHD5 or AGPAT4 or MBOAT2 or AGPAT5 or AGPAT3 or AGPAT2 or MBOAT1 or LCLAT1 or AGPAT1 | 16620771
MAR00601 | H2O + phosphatidate-LD-SM pool → 1,2-diacylglycerol-LD-SM pool + Pi | cytosol | 3.1.3.4 | PLPP1 or LPIN2 or PLPPR2 or PLPPR4 or PLPPR3 or LPIN3 or LPIN1 or PLPP2 or PLPP5 or PLPP3 or PLPP4 | 8403799, 9370313
MAR00594 | 1-acylglycerol-3P-bile-PC pool + acyl-CoA-bile-PC pool → CoA + phosphatidate-bile-PC pool | cytosol | 2.3.1.51 | ABHD5 or AGPAT4 or MBOAT2 or AGPAT5 or AGPAT3 or AGPAT2 or MBOAT1 or LCLAT1 or AGPAT1 | 16620771 Closed in the default model.
MAR00602 | H2O + phosphatidate-bile-PC pool → 1,2-diacylglycerol-bile-PC pool + Pi | cytosol | 3.1.3.4 | PLPP1 or LPIN2 or PLPPR2 or PLPPR4 or PLPPR3 or LPIN3 or LPIN1 or PLPP2 or PLPP5 or PLPP3 or PLPP4 | 15258914, 17463059 Closed in the default model.
MAR00613 | CDP-diacylglycerol-LD-PI pool + inositol → CMP + H+ + PI pool | endoplasmic reticulum | 2.7.8.11 | CDIPT | 9370331
MAR07591 | NADP+ + 1-acylglycerol-3P pool ⇌ acylglycerone-phosphate + H+ + NADPH | cytosol | 1.1.1.2 | AKR1A1 | 7669785
MAR07594 | acylglycerone-phosphate + Hydroxy Alkyl Chain → alkyl-glycerone-3-phosphate + H+ + fatty acid pool | peroxisome | 2.5.1.26 | AGPS | -
MAR07612 | 2-acetyl-1-alkyl-sn-glycero-3-phosphocholine + H2O → 1-organyl-2-lyso-sn-glycero-3-phosphocholine + acetate + H+ | extracellular | 3.1.1.47 | PLA2G7 | - Closed in the default model.
MAR07755 | ATP + glycerone → ADP + DHAP + H+ | extracellular | 2.7.1.29 | TKFC | - Closed in the default model.
MAR08362 | acetylcholine + CoA → acetyl-CoA + choline | nucleus | 2.3.1.6 | CHAT | - Closed in the default model.
MAR08421 | acetylcholine + H2O → acetate + choline + H+ | extracellular | 3.1.1.7, 3.1.1.8 | ACHE or BCHE | - Closed in the default model.
MAR08519 | 2-acetyl-1-alkyl-sn-glycero-3-phosphocholine + H2O → 1-alkyl-2-lysoglycerol-3-phosphocholine + acetate + H+ | extracellular | 3.1.1.47 | PLA2G7 | - Closed in the default model.
MAR08522 | 1-radyl-2-acyl-sn-glycero-3-phosphocholine + H2O → 1-alkyl-2-lysoglycerol-3-phosphocholine + H+ + fatty acid pool | cytosol | - | - | - Closed in the default model.
MAR08521 | 1-alkyl-2-lysoglycerol-3-phosphocholine + acetyl-CoA → 2-acetyl-1-alkyl-sn-glycero-3-phosphocholine + CoA | cytosol | - | LPCAT2 or LPCAT1 or LPCAT4 | - Closed in the default model.
MAR07611 | 2-acetyl-1-alkyl-sn-glycero-3-phosphocholine + H2O → 1-organyl-2-lyso-sn-glycero-3-phosphocholine + acetate + H+ | cytosol | 3.1.1.47 | PAFAH1B1 or PAFAH1B3 or PAFAH2 or ASPG or PAFAH1B2 | - Closed in the default model.
MAR07613 | 1-organyl-2-lyso-sn-glycero-3-phosphocholine + acetyl-CoA → 2-acetyl-1-alkyl-sn-glycero-3-phosphocholine + CoA | cytosol | 2.3.1.67 | LPCAT2 or LPCAT1 | - Closed in the default model.
MAR08518 | 2-acetyl-1-alkyl-sn-glycero-3-phosphocholine + H2O → 1-alkyl-2-lysoglycerol-3-phosphocholine + acetate + H+ | cytosol | 3.1.1.47 | PAFAH1B1 or PAFAH1B3 or PAFAH2 or ASPG or PAFAH1B2 | - Closed in the default model.
RE3378C | 1-alkyl-2-lysoglycerol-3-phosphocholine + H2O → choline + H+ + 1-Alkyl-Sn-Glycerol 3-Phosphate | cytosol | 1.14.14.1 | - | - Closed in the default model.
RE3039C | acetyl-CoA + 1-Alkyl-Sn-Glycerol 3-Phosphate ⇌ CoA + 1-Alkyl-2-Acetyl-Sn-Glycerol 3-Phosphate | cytosol | - | - | -
Alkylacetylglycerophosphatase | H2O + 1-Alkyl-2-Acetyl-Sn-Glycerol 3-Phosphate ⇌ 1-alkyl-2-acetyl-sn-glycerol + Pi | cytosol | 3.1.3.59 | - | 8786821
MAR08523 | H2O + PC-LD pool → choline + H+ + phosphatidate-LD-PC pool | Golgi apparatus | 3.1.4.4 | PLD1 or PLD3 or PLD2 or PLD4 | - Closed in the default model.
Phosphatidate Cytidylyltransferase | CTP + H+ + phosphatidate-LD-PI pool → PPi + CDP-diacylglycerol-LD-PI pool | mitochondria | 2.7.7.41 | CDS2 or CDS1 | - Closed in the default model.
Diacylglycerol Phosphate Kinase (Homo Sapiens) | 1,2-diacylglycerol-LD-TAG pool + ATP → ADP + H+ + phosphatidate-LD-TAG pool | nucleus | 2.7.1.107 | DGKZ or DGKI | - Closed in the default model.
Phosphatidylethanolamine N-Methyltransferase | PE-LD pool + 3 SAM → 3 H+ + PC-LD pool + 3 SAH | endoplasmic reticulum | 2.1.1.17 | PEMT | 9989271
MAR08525 | H2O + PC-LD pool → choline + H+ + phosphatidate-LD-PC pool | endoplasmic reticulum | 3.1.4.4 | PLD1 or PLD3 or PLD2 or PLD4 | - Closed in the default model.
Phosphatidylserine Decarboxylase | H+ + PS-LD pool → CO2 + PE-LD pool | mitochondria | 4.1.1.65 | PISD | 15052331, 9370338 Closed in the default model.
Phosphatidylethanolamine N-Methyltransferase | PE-LD pool + 3 SAM → 3 H+ + 3 SAH + PC-LD pool | mitochondria | 2.1.1.17 | PEMT | 9989271
Choline Phosphatase | H2O + PC-LD pool → choline + H+ + phosphatidate-LD-PC pool | mitochondria | 3.1.4.4 | PLD1 | 11481335, 8530346 Closed in the default model.
Alcohol Dehydrogenase (NADP+) | alkyl-glycerone-3-phosphate + H+ + NADPH → NADP+ + 1-Alkyl-Sn-Glycerol 3-Phosphate | cytosol | 1.1.1.2 | AKR1A1 | 3615425